# Cardiolipin Biosynthesis CL(18:2(9Z,12Z)/14:0/20:4(5Z,8Z,11Z,14Z)/20:4(5Z,8Z,11Z,14Z)) (SMP0656567)

Organism: Rattus norvegicus
Category: Metabolite Pathway / Metabolic
Propagated by homology from S

## Summary
Cardiolipin (CL) is an important component of the inner mitochondrial membrane where it constitutes about 20% of the total lipid composition. It is essential for the optimal function of numerous enzymes that are involved in mitochondrial energy metabolism (Wikipedia). Cardiolipin biosynthesis occurs mainly in the mitochondria, but there also exists an alternative synthesis route for CDP-diacylglycerol that takes place in the endoplasmic reticulum. This second route may supplement this pathway. All membrane-localized enzymes are coloured dark green in the image. First, dihydroxyacetone phosphate (or glycerone phosphate) from glycolysis is used by the cytosolic enzyme glycerol-3-phosphate dehydrogenase [NAD(+)] to synthesize sn-glycerol 3-phosphate. Second, the mitochondrial outer membrane enzyme glycerol-3-phosphate acyltransferase esterifies an acyl-group to the sn-1 position of sn-glycerol 3-phosphate to form 1-acyl-sn-glycerol 3-phosphate (lysophosphatidic acid or LPA). Third, the enzyme 1-acyl-sn-glycerol-3-phosphate acyltransferase converts LPA into phosphatidic acid (PA or 1,2-diacyl-sn-glycerol 3-phosphate) by esterifying an acyl-group to the sn-2 position of the glycerol backbone. PA is then transferred to the inner mitochondrial membrane to continue cardiolipin synthesis. Fourth, magnesium-dependent phosphatidate cytidylyltransferase catalyzes the conversion of PA into CDP-diacylglycerol. Fifth, CDP-diacylglycerol--glycerol-3-phosphate 3-phosphatidyltransferase synthesizes phosphatidylglycerophosphate (PGP). Sixth, phosphatidylglycerophosphatase and protein-tyrosine phosphatase dephosphorylates PGP to form phosphatidylglycerol (PG). Last, cardiolipin synthase catalyzes the synthesis of cardiolipin by transferring a phosphatidyl group from a second CDP-diacylglycerol to PG. It requires a divalent metal cation cofactor.

## References
PMID 15057822, PMID 22673903, PMID 15489334, PMID 15632090